Cardiolipin Biosynthesis CL(15:0/15:1(11Z)/16:1(11Z)/24:0) (SMP0010682, PW011540)

Organism: Saccharomyces cerevisiae
Category: Metabolic

Description
The biosynthesis of cardiolipin (CL) begins in the endoplasmic reticulum. Glycerone phosphate interacts with an NADPH resulting in the release of NADP and glycerol 3-phosphate. Glycerol 3-phosphate reacts with glycerol-3-phosphate O-acyltransferase resulting in the release of 1-acyl-sn-glycerol 3-phosphate (lysophosphatidic acid or LysoPA). The resulting compound reacts with an acyl-CoA via lysophosphatidate acyltransferase, resulting in the release of a phosphatidic acid (PA or 1,2-diacyl-sn-glycerol 3-phosphate). Phosphatidic acid is transported to the mitochondrial outer membrane. Once in, it gets transported into the mitochondrial inner membrane. The phosphatidic acid reacts with cytidine triphosphate through a phosphatidate cytidyltransferase resulting in the release of a CDP-diacylglycerol (CDP-DG). The resulting compound reacts with a glycerol 3-phosphate through a CDP-diacylglycerol-glycerol-3-phosphate 3-phosphatidyltransferase resulting in the release of cytidine monophosphate and phosphatidylglycerophosphate (PGP). PGP reacts with phosphatidylglycerophosphatase GEP4 resulting in the release of phosphatidylglycerol (PG). PG reacts with a CDP-DG through a cardiolipin synthase resulting in the release of CL and cytidine monophosphate. Cardiolipin remodelling begins with the removal of an acyl chain to form 1-monolysocardiolipin (1-MLCL) via the lipase Cld1p. This is followed by the enzyme Taz1p transferring an acyl chain from a phospholipid (e.g. phosphatidylcholine) to reform cardiolipin.

Steps
1. Hydrogen Ion + Glycerone phosphate + NADPH => NADP + Glycerol 3-phosphate
2. (2E)-Hexadecenoyl-CoA + Glycerol 3-phosphate => Coenzyme A + 1-palmitoylglycerol 3-phosphate; catalyst: Glycerol-3-phosphate O-acyltransferase (GPT2, SCT1)
3. Palmityl-CoA + 1-palmitoylglycerol 3-phosphate => Coenzyme A + PA(15:0/15:1(11Z)); catalyst: oleoyl-CoA: lysophosphatidate acyltransferase (LOA1, ALE1, TGL4, SLC1, TGL5)
4. Transport: PA(15:0/15:1(11Z)) [Mitochondrial Outer Membrane] => PA(15:0/15:1(11Z)) [Inner Membrane]; transporter: Ups1/Mdm35p heterodimer (UPS1, MDM35)
5. Transport: PA(15:0/15:1(11Z)) [Endoplasmic Reticulum] => PA(15:0/15:1(11Z)) [Mitochondrial Outer Membrane]; transporter: ERMES COMPLEX (MMM1, MDM12, MDM10, MDM34)
6. PA(15:0/15:1(11Z)) + Cytidine triphosphate + Hydrogen Ion => CDP-DG(15:0/15:1(11Z)) + Pyrophosphate; catalyst: Phosphatidate cytidylyltransferase (CDS1, TAM41); EC 2.7.7.41
7. CDP-DG(15:0/15:1(11Z)) + Glycerol 3-phosphate => Cytidine monophosphate + Hydrogen Ion + PGP(15:0/15:1(11Z)); catalyst: CDP-diacylglycerol--glycerol-3-phosphate 3-phosphatidyltransferase (PGS1); EC 2.7.8.5
8. Water + PGP(15:0/15:1(11Z)) => PG(15:0/15:1(11Z)) + Phosphate; catalyst: Phosphatidylglycerophosphatase GEP4, mitochondrial (GEP4); EC 3.1.3.27
9. PG(15:0/15:1(11Z)) + CDP-DG(16:1(11Z)/24:0) => Cytidine monophosphate + CL(15:0/15:1(11Z)/16:1(11Z)/24:0) + Hydrogen Ion; catalyst: Cardiolipin synthase (CMP-forming) (CRD1); EC 2.7.8.41
10. CL(15:0/15:1(11Z)/16:1(11Z)/24:0) => CL(15:0/15:1(11Z)/16:1(11Z)/24:0) (the change is not specified)
11. CL(15:0/15:1(11Z)/16:1(11Z)/24:0) => 1-MLCL(0:0/16:0/16:0/16:0); catalyst: lipase Cldp1 (CENPK1137D_3078)
12. 1-MLCL(0:0/16:0/16:0/16:0) => 2-MLCL(16:0/16:0/16:0/0:0)
13. 2-MLCL(16:0/16:0/16:0/0:0) => 2-MLCL(16:0/16:0/16:0/0:0) (the change is not specified)
14. 2-MLCL(16:0/16:0/16:0/0:0) => CL(15:0/15:1(11Z)/16:1(11Z)/24:0); catalyst: transacylase Taz1p (CENPK1137D_1833)

Proteins
Glycerol-3-phosphate O-acyltransferase 2 (GPT2, P36148); Glycerol-3-phosphate O-acyltransferase 1 (SCT1, P32784); acyl-CoA:lyso-phospholipid acyltransferase (ALE1, Q08548); Probable 1-acyl-sn-glycerol-3-phosphate acyltransferase (SLC1, P33333); Lipase 4 (TGL4, P36165); Lysophosphatidic acid:oleoyl-CoA acyltransferase 1 (LOA1, Q06508); Lipase 5 (TGL5, Q12043); CDP-diacylglycerol--glycerol-3-phosphate 3-phosphatidyltransferase (PGS1, P25578); Phosphatidate cytidylyltransferase, mitochondrial (TAM41, P53230); Phosphatidylglycerophosphatase GEP4, mitochondrial (GEP4, P38812); Protein UPS1, mitochondrial (UPS1, Q05776); Mitochondrial distribution and morphology protein 34 (MDM34, P53083); Phosphatidate cytidylyltransferase (CDS1, P38221); Mitochondrial distribution and morphology protein 35 (MDM35, O60200); Maintenance of mitochondrial morphology protein 1 (MMM1, P41800); Mitochondrial distribution and morphology protein 10 (MDM10, P18409); Mitochondrial distribution and morphology protein 12 (MDM12, Q92328); Cardiolipin synthase (CMP-forming) (CRD1, Q07560); lipase Cldp1 (CENPK1137D_3078, N1P9W4); transacylase Taz1p (CENPK1137D_1833, N1NWI7)

Metabolites
(2E)-Hexadecenoyl-CoA; 1-MLCL(0:0/16:0/16:0/16:0); 1-palmitoylglycerol 3-phosphate; 2-MLCL(16:0/16:0/16:0/0:0); CDP-DG(15:0/15:1(11Z)); CDP-DG(16:1(11Z)/24:0); CL(15:0/15:1(11Z)/16:1(11Z)/24:0); Coenzyme A; Cytidine monophosphate; Cytidine triphosphate; Glycerol 3-phosphate; Glycerone phosphate; Hydrogen Ion; NADP; NADPH; PA(15:0/15:1(11Z)); PG(15:0/15:1(11Z)); PGP(15:0/15:1(11Z)); Palmityl-CoA; Phosphate; Pyrophosphate; Water